Tyrosine metabolism in Streptococcus mutans NFSM2
Subsystem of AGORA2 Streptococcus mutans NFSM2, a genome-scale metabolic model of Streptococcus mutans NFSM2, version 2.01. It holds 5 reactions and 12 genes.

reaction | equation | compartment | EC | gene rule | PMID
34DHOXPEGOX: 3, 4-Dihydroxyphenylethyleneglycol:NAD+ Oxidoreductase | 3,4-Dihydroxymandelaldehyde + proton + Nicotinamide adenine dinucleotide - reduced ⇌ 3,4-Dihydroxyphenylethyleneglycol + Nicotinamide adenine dinucleotide | cytosol | 1.1.1.1 | SMU52_RS04425 or SMU52_RS00485 | -
PPND: prephenate dehydrogenase | Nicotinamide adenine dinucleotide + Prephenate → 3-(4-hydroxyphenyl)pyruvate + Carbon dioxide + Nicotinamide adenine dinucleotide - reduced | cytosol | 1.3.1.12 | 857141.3.646_15.peg | -
TYRTA: Tyrosine Transaminase | 2-Oxoglutarate + L-tyrosine ⇌ 3-(4-hydroxyphenyl)pyruvate + L-glutamate | cytosol | 2.6.1.1, 2.6.1.5, 2.6.1.57, 2.6.1.9 | 857141.3.1132_20.peg or 857141.3.1272_21.peg or 857141.3.1607_18.peg or 857141.3.1831_21.peg | -
PPND2: PrephenateNADP+ oxidoreductase(decarboxylating) | Nicotinamide adenine dinucleotide phosphate + Prephenate → 3-(4-hydroxyphenyl)pyruvate + Carbon dioxide + Nicotinamide adenine dinucleotide phosphate - reduced | cytosol | 1.3.1.13 | WP_002261935.1 or SMU52_RS06400 | -
PTPT: ATP:[protein]-L-tyrosine O-phosphotransferase (receptor-type) | ATP + proton + Protein tyrosine ⇌ Protein Tyrosine Phosphate + ADP | cytosol | - | SMU52_RS02590 or WP_002263236.1 or WP_002279771.1 | -

Genes: SMU52_RS04425, SMU52_RS00485, 857141.3.646_15.peg, WP_002261935.1, SMU52_RS06400, SMU52_RS02590, WP_002263236.1, WP_002279771.1, 857141.3.1132_20.peg, 857141.3.1272_21.peg, 857141.3.1607_18.peg, 857141.3.1831_21.peg